Organism: Mus musculus
Category: Metabolic

## Summary
A triglyceride (TG, triacylglycerol, TAG, or triacylglyceride) is an ester derived from glycerol and three fatty acids. Triglycerides are the main constituents of body fat in humans and other animals, as well as vegetable fat. They are also present in the blood to enable the bidirectional transference of adipose fat and blood glucose from the liver, and are a major component of human skin oils (Wikipedia). De novo biosynthesis of triglycerides is also known as the phosphatidic acid pathway, and it is mainly associated with the liver and adipose tissue. All membrane-localized enzymes are coloured dark green in the image. First, dihydroxyacetone phosphate (or glycerone phosphate) from glycolysis is used by the cytosolic enzyme glycerol-3-phosphate dehydrogenase [NAD(+)] to synthesize sn-glycerol 3-phosphate. Second, the mitochondrial outer membrane enzyme glycerol-3-phosphate acyltransferase esterifies an acyl-group to the sn-1 position of sn-glycerol 3-phosphate to form 1-acyl-sn-glycerol 3-phosphate (lysophosphatidic acid or LPA). The next three steps are localized to the endoplasmic reticulum membrane. The enzyme 1-acyl-sn-glycerol-3-phosphate acyltransferase converts LPA into phosphatidic acid (1,2-diacyl-sn-glycerol 3-phosphate) by esterifying an acyl-group to the sn-2 position of the glycerol backbone. Next, magnesium-dependent phosphatidate phosphatase catalyzes the conversion of phosphatidic acid into diacylglycerol. Last, the enzyme diacylglycerol O-acyltransferase synthesizes triacylglycerol from diacylglycerol and a fatty acyl-CoA.

## Steps
1. NADH + Dihydroxyacetone phosphate + Hydrogen Ion => NAD + Glycerol 3-phosphate; catalysed by Glycerol-3-phosphate dehydrogenase [NAD(+)], cytoplasmic (Gpd1)
2. gamma-Linolenoyl-CoA + Glycerol 3-phosphate => Coenzyme A + LPA(18:3(6Z,9Z,12Z)/0:0); catalysed by Glycerol-3-phosphate acyltransferase 1, mitochondrial (Gpam)
3. Transport: LPA(18:3(6Z,9Z,12Z)/0:0) [Mitochondrial Outer Membrane] => LPA(18:3(6Z,9Z,12Z)/0:0) [Endoplasmic Reticulum Membrane]
4. LPA(18:3(6Z,9Z,12Z)/0:0) + Eicosadienoyl-CoA => Coenzyme A + PA(18:3(6Z,9Z,12Z)/20:2(11Z,14Z)); catalysed by 1-acyl-sn-glycerol-3-phosphate acyltransferase beta (Agpat2)
5. PA(18:3(6Z,9Z,12Z)/20:2(11Z,14Z)) + Water => DG(18:3(6Z,9Z,12Z)/20:2(11Z,14Z)/0:0) + Phosphate; catalysed by Phosphatidate phosphatase LPIN1 (Lpin1)
6. DG(18:3(6Z,9Z,12Z)/20:2(11Z,14Z)/0:0) + Eicosatetraenoyl-CoA => Coenzyme A + TG(18:3(6Z,9Z,12Z)/20:2(11Z,14Z)/20:4(8Z,11Z,14Z,17Z)); catalysed by Diacylglycerol O-acyltransferase 1 (Dgat1)

## Linked pathways
Glycolysis via Dihydroxyacetone phosphate

## Proteins
Diacylglycerol O-acyltransferase 1 (Dgat1, Q9Z2A7); Glycerol-3-phosphate acyltransferase 1, mitochondrial (Gpam, Q61586); Phosphatidate phosphatase LPIN1 (Lpin1, Q91ZP3); 1-acyl-sn-glycerol-3-phosphate acyltransferase beta (Agpat2, Q8K3K7); Glycerol-3-phosphate dehydrogenase [NAD(+)], cytoplasmic (Gpd1, P13707)

## Metabolites
Coenzyme A; DG(18:3(6Z,9Z,12Z)/20:2(11Z,14Z)/0:0); Dihydroxyacetone phosphate; Eicosadienoyl-CoA; Eicosatetraenoyl-CoA; Glycerol 3-phosphate; Hydrogen Ion; LPA(18:3(6Z,9Z,12Z)/0:0); NAD; NADH; PA(18:3(6Z,9Z,12Z)/20:2(11Z,14Z)); Phosphate; TG(18:3(6Z,9Z,12Z)/20:2(11Z,14Z)/20:4(8Z,11Z,14Z,17Z)); Water; gamma-Linolenoyl-CoA

Pathway: De Novo Triacylglycerol Biosynthesis TG(18:3(6Z,9Z,12Z)/20:2(11Z,14Z)/20:4(8Z,11Z,14Z,17Z)) (SMP0066954, PW067964)